Serinicoccus-marinus (paromita98/RECONSTRUCTION-OF-GENOME-SCALE-METABOLIC-MODEL): dTDP-L-rhamnose biosynthesis
Organism: Serinicoccus marinus
5 reactions and 2 genes.

1. alpha-D-Glucose 1-phosphate 1,6-phosphomutase, EC 5.4.2.2, 2.7.5.1
   Glucose-1-phosphate ⇌ D-glucose-6-phosphate  (cytosol)
   Genes: NZ_CP043808_1_2279645_2281066 or NZ_CP043808_1_888447_889832

2. D-Ribose 1,5-phosphomutase, EC 5.4.2.2, 2.7.5.1
   Ribose 1-phosphate ⇌ ribose-5-phosphate  (cytosol)
   Genes: NZ_CP043808_1_2279645_2281066 or NZ_CP043808_1_888447_889832

3. alpha-D-Hexose 1-phosphate 1,6-phosphomutase, EC 5.4.2.2, 2.7.5.1
   alpha-D-Hexose 1-phosphate ⇌ alpha-D-Hexose 6-phosphate  (cytosol)
   Genes: NZ_CP043808_1_2279645_2281066 or NZ_CP043808_1_888447_889832

4. alpha-D-glucose 1,6-phosphomutase, EC 5.4.2.2, 2.7.5.1
   Glucose-1-phosphate ⇌ beta-D-Glucose 6-phosphate  (cytosol)
   Genes: NZ_CP043808_1_2279645_2281066 or NZ_CP043808_1_888447_889832

5. D-Ribose 1,5-phosphomutase, EC 5.4.2.2, 2.7.5.1
   Ribose 1-phosphate ⇌ alpha-D-Ribose 5-phosphate  (cytosol)
   Genes: NZ_CP043808_1_2279645_2281066 or NZ_CP043808_1_888447_889832